Valine, leucine and isoleucine degradation in an organism or community that the file does not name
Subsystem of SRR9205683.asm1 (Gibbons-Lab/2021_microbiome_course_data), a genome-scale metabolic model of an organism or community that the file does not name. It holds 9 reactions and 9 genes.
The model file names no subsystems; reactions are grouped by the subsystem or pathway that their identifiers have in BiGG, VMH, KEGG or MetaCyc, so a group may be only a fragment of its pathway.

1. 2 Methylprop 2 enoyl CoA  2 Methylbut 2 enoyl CoA, EC 4.2.1.17
   Trans-2-Methylbut-2-enoyl-CoA + H2O → (S)-3-Hydroxy-2-methylbutyryl-CoA  (cytosol)
   Genes: k141_29_170

2. 3 hydroxyacyl CoA dehydrogenase  2 Methylacetoacetyl CoA, EC 1.1.1.178, 1.1.1.35
   (S)-3-Hydroxy-2-methylbutyryl-CoA + NAD+ ⇌ 2-Methyl-3-acetoacetyl-CoA + H+ + NADH  (cytosol)
   Genes: k141_50_9 or k141_88_26

3. 2-Methylacetyl-CoA thiolase, EC 2.3.1.16, 2.3.1.9
   2-Methyl-3-acetoacetyl-CoA + CoA → Acetyl-CoA + Propanoyl-CoA  (cytosol)

4. Methylcrotonoyl-CoA carboxylase, EC 6.4.1.4
   3-Methylbut-2-enoyl-CoA + ATP + Bicarbonate → 3-Methylglutaconyl-CoA + ADP + H+ + Phosphate  (cytosol)
   Genes: (k141_23_6 and k141_23_8) or (k141_23_8 and k141_74_6)

5. Methylglutaconyl-CoA hydratase, EC 4.2.1.18
   3-Methylglutaconyl-CoA + H2O ⇌ Hydroxymethylglutaryl CoA  (cytosol)

6. 2-oxoisovalerate dehydrogenase (acylating; 4-methyl-2-oxopentaoate), EC 1.2.1.25
   4-Methyl-2-oxopentanoate + CoA + NAD+ ⇌ CO2 + Isovaleryl-CoA + NADH  (cytosol)
   Genes: k141_20_78 or k141_62_62 or k141_73_90

7. 2-oxoisovalerate dehydrogenase (acylating; 3-methyl-2-oxobutanoate), EC 1.2.1.25
   3-Methyl-2-oxobutanoate + CoA + NAD+ → CO2 + Isobutyryl-CoA + NADH  (cytosol)
   Genes: k141_20_78 or k141_62_62 or k141_73_90

8. R02661
   FAD + Isobutyryl-CoA ⇌ 2-Methylprop-2-enoyl-CoA + FADH2  (cytosol)

9. 2-oxoisovalerate dehydrogenase (acylating; 3-methyl-2-oxopentanoate), EC 1.2.1.25
   (S)-3-Methyl-2-oxopentanoate + CoA + NAD+ → 2-Methylbutanoyl-CoA + CO2 + NADH  (cytosol)
   Genes: k141_20_78 or k141_62_62 or k141_73_90